Pyruvate metabolism in Staphylococcus aureus M1466
Subsystem of AGORA2 Staphylococcus aureus M1466, a genome-scale metabolic model of Staphylococcus aureus M1466, version 2.01. It holds 22 reactions and 26 genes.

- Aminoacetaldehyde + H2O + NAD+ ⇌ Glycine + 2 H+ + NADH in the cytosol. aldehyde dehydrogenase (aminoacetaldehyde, nad[c]) (EC 1.2.1.3), encoded by I896_RS07130 or I896_RS06245. MetaNetX MNXR27865.
- (R)-Acetoin + NAD+ → Diacetyl + H+ + NADH in the cytosol. acetoin dehydrogenase (EC 1.1.1.5), encoded by I896_RS04565. MetaNetX MNXR15024.
- CO2 + NADH + Succinyl-CoA → 2-Oxoglutarate + CoA + NAD+ in the cytosol. 2-Oxogluterate synthase (EC 1.2.4.2, 1.8.1.4, 2.3.1.61), encoded by I896_RS15420 or I896_RS15415. MetaNetX MNXR595.
- D-Glyceraldehyde + H+ + NADH ⇌ Glycerol + NAD+ in the cytosol. alcohol dehydrogenase (glycerol) (EC 1.1.1.1), encoded by I896_RS04675 or I896_RS11210. MetaNetX MNXR68334.
- glycerone + Phosphoenolpyruvate → Dihydroxyacetone phosphate + Pyruvate in the cytosol. Dihydroxyacetone phosphotransferase (EC 2.7.1.121), encoded by I896_RS11435 or I896_RS11435 or I896_RS11430 or I896_RS11425. MetaNetX MNXR1539.
- D-lactate + NAD+ ⇌ H+ + NADH + Pyruvate in the cytosol. D-Lactate Dehydrogenase (EC 1.1.1.28), encoded by I896_RS09085 or I896_RS09265. Rhea 16372; KEGG R00704; MetaNetX MNXR101037.
- CoA + Pyruvate → Acetyl-CoA + Formate in the cytosol. pyruvate formate lyase (EC 2.3.1.54), encoded by I896_RS05055 or I896_RS05060. MetaNetX MNXR4175.
- Acetaldehyde + CoA + NAD+ ⇌ Acetyl-CoA + H+ + NADH in the cytosol. acetaldehyde dehydrogenase (acetylating) (EC 1.2.1.10), encoded by I896_RS04675. MetaNetX MNXR353.
- Acetyl-CoA + Carboxybiotin-carboxyl-carrier protein → Holocarboxylase (biotin covalent bound to Lys residue of apoC) + Malonyl-CoA in the cytosol. Acetyl-CoA:carbon-dioxide ligase (ADP-forming) (EC 6.4.1.2), encoded by I896_RS17175 and I896_RS17180. MetaNetX MNXR48676.
- Acetyl-CoA + phosphate ⇌ Acetyl phosphate + CoA in the cytosol. phosphotransacetylase (EC 2.3.1.8), encoded by I896_RS11125. MetaNetX MNXR4502.
- Acetate + ATP ⇌ Acetyl phosphate + ADP in the cytosol. acetate kinase (EC 2.7.2.1), encoded by I896_RS17230. MetaNetX MNXR390.
- Acetyl phosphate + H2O → Acetate + H+ + phosphate in the cytosol. acylphosphatase (2) (EC 3.6.1.7), encoded by I896_RS15375. MetaNetX MNXR461.
- H2O + Pyruvate + Ubiquinone-8 → Acetate + CO2 + Ubiquinol-8 in the cytosol. pyruvate oxidase (EC 1.2.2.2), encoded by I896_RS09165 or I896_RS09165. MetaNetX MNXR55841.
- H+ + Pyruvate → Acetaldehyde + CO2 in the cytosol. pyruvate decarboxylase (EC 4.1.1.1), encoded by I896_RS04870. MetaNetX MNXR4550.
- H2O + (R)-S-lactoylglutathionate(1-) → Reduced glutathione + H+ + D-lactate in the cytosol. Hydroxyacylglutathione Hydrolase (EC 3.1.2.6), encoded by I896_RS16355. Rhea 25248; KEGG R01736; MetaNetX MNXR100353.
- 2 Ferricytochrome c + D-lactate → 2 Ferrocytochrome C + 2 H+ + Pyruvate in the cytosol. D-Lactate dehydrogenase irreversible (EC 1.1.2.4, 1.1.2.5), encoded by I896_RS09265 or I896_RS09085. MetaNetX MNXR68632.
- D-lactate + Ubiquinone-8 → Pyruvate + Ubiquinol-8 in the cytosol. D-lactate dehydrogenase (EC 1.1.2.4), encoded by I896_RS09085 or I896_RS09265. MetaNetX MNXR69308.
- H2O + (S)-lactaldehyde + NAD+ → 2 H+ + L-lactate + NADH in the cytosol. Lactaldehyde Dehydrogenase (EC 1.2.1.22), encoded by I896_RS04770. Rhea 14280; KEGG R01446; MetaNetX MNXR101018.
- 2 Ferricytochrome c + L-lactate → 2 Ferrocytochrome C + 2 H+ + Pyruvate in the cytosol. L-Lactate dehydrogenase, irreversible, encoded by I896_RS09475 or I896_RS05130.
- L-lactate + Ubiquinone-8 → Pyruvate + Ubiquinol-8 in the cytosol. L-Lactate dehydrogenase (ubiquinone) (EC 1.1.2.3), encoded by I896_RS09475 or I896_RS05130. MetaNetX MNXR55668.
- L-lactate + Menaquinone 8 → Menaquinol 8 + Pyruvate in the cytosol. L-Lactate dehydrogenase (menaquinone) (EC 1.1.2.3), encoded by I896_RS05130 or I896_RS09475. MetaNetX MNXR69304.
- L-malate + NADP+ → CO2 + NADPH + Pyruvate in the cytosol. Malic Enzyme (NADP) (EC 1.1.1.40), encoded by I896_RS17185. Rhea 18256; KEGG R00216; MetaNetX MNXR101443.